One subsystem of 2026098.4 (emmamglass/bacterialvaginosis_interactions), a genome-scale metabolic model of Bifidobacteriaceae bacterium NR026: 14 reactions and 15 genes.
The model file names no subsystems; reactions are grouped by the subsystem or pathway that their identifiers have in BiGG, VMH, KEGG or MetaCyc, so a group may be only a fragment of its pathway.
Gene identifiers with a prefix, such as gvg:HMPREF0421_21086, appear to be sequence matches in KEGG and can belong to other species.

reaction | equation | compartment | EC | gene rule | PMID
ATP:shikimate 3-phosphotransferase | Shikimate + ATP ⇌ ADP + H+ + 3-phosphoshikimate | cytosol | 2.7.1.71 | gvg:HMPREF0421_21086 | -
3-Phosphoshikimate 1-Carboxyvinyltransferase | Phosphoenolpyruvate + 3-phosphoshikimate → Phosphate + 5-O--1-Carboxyvinyl-3-phosphoshikimate | cytosol | 2.5.1.19 | gvh:HMPREF9231_0977 or gvg:HMPREF0421_20573 | -
Chorismate Synthase | 5-O--1-Carboxyvinyl-3-phosphoshikimate → Chorismate + Phosphate | cytosol | 4.2.3.5 | gvh:HMPREF9231_0449 | -
Chorismate Mutase | Chorismate → Prephenate | cytosol | 5.4.99.5 | gvh:HMPREF9231_1339 or gvg:HMPREF0421_21122 or jar:G7057_06415 | -
Prephenate Dehydratase | Prephenate + H+ → H2O + CO2 + Phenylpyruvate | cytosol | 4.2.1.51, 4.2.1.91 | vbr:A6E01_16510 or bbay:A4V04_08065 or gvg:HMPREF0421_21122 | -
Prephenate Dehydrogenase | NAD + Prephenate → NADH + CO2 + p-hydroxyphenylpyruvate | cytosol | 1.3.1.12 | gvg:HMPREF0421_21121 | -
Shikimate 5-Dehydrogenase | NADP + Shikimate ⇌ 3-Dehydroshikimate + NADPH + H+ | cytosol | 1.1.1.25, 1.1.1.282 | ptp:RCA23_c30470 or gvg:HMPREF0421_20764 | -
3-DEHYDROQUINATE-DEHYDRATASE-RXN | 5-Dehydroquinate ⇌ H2O + 3-Dehydroshikimate | cytosol | 4.2.1.10 | gvh:HMPREF9231_0451 | -
ANPRT | Anthranilate + PRPP → N-5-phosphoribosyl-anthranilate + PPi + H+ | cytosol | 2.4.2.18 | daa:AKL17_1428 | -
N-(5-Phospho-beta-D-ribosyl)anthranilate ketol-isomerase | N-5-phosphoribosyl-anthranilate ⇌ 1-(2-carboxyphenylamino)-1-deoxyribulose 5-phosphate | cytosol | 5.3.1.24 | - | -
1-(2-Carboxyphenylamino)-1-Deoxy-D-Ribulose-5-Phosphate Carboxy-Lyase(Cyclizing) | 1-(2-carboxyphenylamino)-1-deoxyribulose 5-phosphate + H+ → H2O + CO2 + Indoleglycerol phosphate | cytosol | 4.1.1.48 | - | -
Dahpsyn-Rxn.N | H2O + Phosphoenolpyruvate + D-Erythrose4-phosphate → Phosphate + DAHP | cytosol | 2.5.1.54, 4.1.2.15 | gvg:HMPREF0421_20347 | -
3-Dehydroquinate-Synthase-Rxn.D | DAHP → 5-Dehydroquinate + Phosphate | cytosol | 4.2.3.4 | gvg:HMPREF0421_21086 | -
L-Arogenate hydro-lyase (decarboxylating) | Pretyrosine + H+ → H2O + CO2 + L-Phenylalanine | cytosol | 4.2.1.51, 4.2.1.91 | vbr:A6E01_16510 or bbay:A4V04_08065 or gvg:HMPREF0421_21122 | -

Genes: gvh:HMPREF9231_0977, gvg:HMPREF0421_20573, gvg:HMPREF0421_21086, ptp:RCA23_c30470, gvg:HMPREF0421_20764, gvh:HMPREF9231_0449, gvh:HMPREF9231_0451, daa:AKL17_1428, gvg:HMPREF0421_20347, vbr:A6E01_16510, bbay:A4V04_08065, gvg:HMPREF0421_21122, gvh:HMPREF9231_1339, jar:G7057_06415, gvg:HMPREF0421_21121

Subsystem: Phenylalanine, tyrosine and tryptophan biosynthesis